Homo sapiens (RyanYip-Kat/scCompass): Oxidative Phosphorylation (part 1 of 2)
Organism: Homo sapiens
6 reactions and 92 genes.

reaction | equation | compartment | EC | gene rule | PMID
ATP synthase (four protons for one ATP) | ADP [mitochondria] + 4 H+ [cytosol] + Phosphate [mitochondria] -> ATP [mitochondria] + H2O [mitochondria] + 3 H+ [mitochondria] | several | 3.6.3.14 | ((ATP5F1E and ATP5F1C and ATP5F1A and ATP5F1D and ATP5F1B) or (ATP5F1B and ATP5F1D and ATP5F1C and ATP5F1A and ATP5F1E) or (ATP5F1A and ATP5F1D and ATP5F1C and ATP5F1B and ATP5F1E) or (ATP5F1B and ATP5F1C and ATP5F1D and ATP5F1A and ATP5F1E) or (ATP5F1E and ATP5F1A and ATP5F1D and ATP5F1C and ATP5F1B) or (ATP5F1A and ATP5F1C and ATP5F1D and ATP5F1B and ATP5F1E) or (ATP5F1C and ATP5F1E and ATP5F1D and ATP5F1B and ATP5F1A) or (ATP5F1B and ATP5F1C and ATP5F1A and ATP5F1D and ATP5F1E) or (ATP5F1B and ATP5F1A and ATP5F1D and ATP5F1E and ATP5F1C) or (ATP5F1B and ATP5F1A and ATP5F1D and ATP5F1E and ATP5F1C) or (ATP5F1E and ATP5F1C and ATP5F1D and ATP5F1A and ATP5F1B) or (ATP5F1C and ATP5F1A and ATP5F1D and ATP5F1B and ATP5F1E) or (ATP5F1B and ATP5F1D and ATP5F1A and ATP5F1E and ATP5F1C) or (ATP5F1C and ATP5F1D and ATP5F1A and ATP5F1B and ATP5F1E) or (ATP5F1C and ATP5F1A and ATP5F1D and ATP5F1B and ATP5F1E) or (ATP5F1B and ATP5F1A and ATP5F1D and ATP5F1C and ATP5F1E) or (ATP5F1C and ATP5F1A and ATP5F1D and ATP5F1B and ATP5F1E) or (ATP5F1A and ATP5F1B and ATP5F1D and ATP5F1C and ATP5F1E) or (ATP5F1B and ATP5F1D and ATP5F1C and ATP5F1E and ATP5F1A) or (ATP5F1B and ATP5F1A and ATP5F1D and ATP5F1E and ATP5F1C) or (ATP5F1A and ATP5F1B and ATP5F1D and ATP5F1C and ATP5F1E) or (ATP5F1C and ATP5F1E and ATP5F1D and ATP5F1B and ATP5F1A) or (ATP5F1B and ATP5F1C and ATP5F1D and ATP5F1E and ATP5F1A) or (ATP5F1E and ATP5F1D and ATP5F1C and ATP5F1A and ATP5F1B)) and ((ATP5MG and ATP5MC1 and ATP5PB and NSF and ATP5MF and ATP5PD and ATP5ME and ATP5PF) or (ATP5MF and ATP5MG and ATP5ME and NSF and ATP5MC1 and ATP5PB and ATP5PD and ATP5PF) or (ATP5PD and ATP5PB and ATP5ME and NSF and ATP5MF and ATP5MC3 and ATP5MG and ATP5PF) or (ATP5MF and ATP5MG and ATP5PD and NSF and ATP5PB and ATP5ME and ATP5MC2 and ATP5PF) or (ATP5ME and ATP5PF and ATP5MF and NSF and ATP5MC1 and ATP5PB and ATP5PD and ATP5MG) or (ATP5MG and ATP5PD and ATP5MF and ATP5MC2 and NSF and ATP5PB and ATP5ME and ATP5PF) or (ATP5MG and ATP5MC1 and ATP5PD and NSF and ATP5PB and ATP5PF and ATP5ME and ATP5MF) or (ATP5PF and ATP5MG and ATP5ME and ATP5MC3 and NSF and ATP5PB and ATP5PD and ATP5MF) or (ATP5MC2 and ATP5MG and ATP5PB and NSF and ATP5MF and ATP5ME and ATP5PD and ATP5PF) or (ATP5MF and ATP5MG and ATP5PB and ATP5MC2 and NSF and ATP5ME and ATP5PD and ATP5PF) or (ATP5MC2 and ATP5MG and ATP5PF and NSF and ATP5PB and ATP5ME and ATP5PD and ATP5MF) or (ATP5MG and ATP5MC3 and ATP5PD and NSF and ATP5MF and ATP5ME and ATP5PB and ATP5PF) or (ATP5MF and ATP5PD and ATP5PB and NSF and ATP5ME and ATP5MG and ATP5MC2 and ATP5PF) or (ATP5MC3 and ATP5MG and ATP5PF and NSF and ATP5PB and ATP5ME and ATP5PD and ATP5MF) or (ATP5MG and ATP5PD and ATP5PB and NSF and ATP5MC1 and ATP5PF and ATP5ME and ATP5MF) or (ATP5MF and ATP5ME and ATP5PB and ATP5MC2 and NSF and ATP5PD and ATP5MG and ATP5PF) or (ATP5MG and ATP5ME and ATP5PF and NSF and ATP5PD and ATP5MC1 and ATP5PB and ATP5MF) or (ATP5PD and ATP5ME and ATP5PB and NSF and ATP5MC1 and ATP5PF and ATP5MG and ATP5MF) or (ATP5PD and ATP5ME and ATP5PF and NSF and ATP5PB and ATP5MC1 and ATP5MG and ATP5MF) or (ATP5PD and ATP5ME and ATP5PB and NSF and ATP5MF and ATP5PF and ATP5MG and ATP5MC3) or (ATP5ME and ATP5PD and ATP5MF and ATP5MC3 and NSF and ATP5PB and ATP5PF and ATP5MG) or (ATP5PF and ATP5PD and ATP5ME and NSF and ATP5PB and ATP5MG and ATP5MC2 and ATP5MF) or (ATP5PD and ATP5ME and ATP5PB and NSF and ATP5MC1 and ATP5PF and ATP5MG and ATP5MF) or (ATP5PB and ATP5PF and ATP5MF and NSF and ATP5MC1 and ATP5PD and ATP5ME and ATP5MG) or (ATP5MG and ATP5ME and ATP5MF and ATP5MC3 and NSF and ATP5PD and ATP5PB and ATP5PF) or (ATP5MF and ATP5ME and ATP5PB and ATP5MC2 and NSF and ATP5PD and ATP5MG and ATP5PF) or (ATP5PD and ATP5ME and ATP5MF and ATP5MC2 and NSF and ATP5PB and ATP5MG and ATP5PF) or (ATP5MF and ATP5MG and ATP5ME and NSF and ATP5PB and ATP5MC3 and ATP5PD and ATP5PF) or (ATP5MG and ATP5PD and ATP5MF and NSF and ATP5MC1 and ATP5PB and ATP5ME and ATP5PF) or (ATP5MC2 and ATP5PB and ATP5PF and NSF and ATP5PD and ATP5ME and ATP5MG and ATP5MF) or (ATP5PD and ATP5ME and ATP5MF and NSF and ATP5MC1 and ATP5PB and ATP5MG and ATP5PF) or (ATP5PD and ATP5ME and ATP5PF and NSF and ATP5MC1 and ATP5PB and ATP5MG and ATP5MF) or (ATP5PD and ATP5ME and ATP5PB and NSF and ATP5MF and ATP5PF and ATP5MG and ATP5MC2) or (ATP5MC2 and ATP5ME and ATP5PB and NSF and ATP5MF and ATP5PD and ATP5MG and ATP5PF) or (ATP5MG and ATP5PD and ATP5MF and ATP5MC2 and NSF and ATP5PB and ATP5ME and ATP5PF) or (ATP5MC3 and ATP5MG and ATP5ME and NSF and ATP5PD and ATP5PB and ATP5PF and ATP5MF) or (ATP5MF and ATP5MG and ATP5PF and NSF and ATP5PB and ATP5ME and ATP5PD and ATP5MC3) or (ATP5MC3 and ATP5PB and ATP5PD and NSF and ATP5PF and ATP5ME and ATP5MG and ATP5MF) or (ATP5MG and ATP5PD and ATP5MF and ATP5MC3 and NSF and ATP5PB and ATP5ME and ATP5PF) or (ATP5PF and ATP5MG and ATP5PB and ATP5MC2 and NSF and ATP5ME and ATP5PD and ATP5MF) or (ATP5PF and ATP5PD and ATP5PB and NSF and ATP5ME and ATP5MG and ATP5MF and ATP5MC3) or (ATP5PF and ATP5ME and ATP5PB and ATP5MC2 and NSF and ATP5PD and ATP5MG and ATP5MF) or (ATP5PF and ATP5MG and ATP5PB and ATP5MC2 and NSF and ATP5ME and ATP5PD and ATP5MF) or (ATP5PF and ATP5PB and ATP5PD and ATP5MC3 and NSF and ATP5ME and ATP5MG and ATP5MF) or (ATP5MG and ATP5PD and ATP5PF and ATP5MC3 and NSF and ATP5PB and ATP5ME and ATP5MF) or (ATP5MF and ATP5MG and ATP5PD and NSF and ATP5PB and ATP5ME and ATP5MC2 and ATP5PF) or (ATP5PF and ATP5PD and ATP5PB and NSF and ATP5ME and ATP5MG and ATP5MC2 and ATP5MF) or (ATP5PF and ATP5ME and ATP5PD and NSF and ATP5PB and ATP5MC1 and ATP5MG and ATP5MF) or (ATP5MG and ATP5PF and ATP5PB and NSF and ATP5MC1 and ATP5PD and ATP5ME and ATP5MF) or (ATP5MF and ATP5ME and ATP5PD and NSF and ATP5PB and ATP5PF and ATP5MG and ATP5MC3) or (ATP5PB and ATP5PD and ATP5MF and NSF and ATP5MC1 and ATP5PF and ATP5ME and ATP5MG) or (ATP5PF and ATP5ME and ATP5PB and NSF and ATP5MF and ATP5PD and ATP5MG and ATP5MC3) or (ATP5PF and ATP5MG and ATP5MC1 and NSF and ATP5PB and ATP5ME and ATP5PD and ATP5MF) or (ATP5PD and ATP5PB and ATP5PF and NSF and ATP5MF and ATP5ME and ATP5MG and ATP5MC3) or (ATP5MF and ATP5MG and ATP5PD and NSF and ATP5PB and ATP5ME and ATP5MC2 and ATP5PF) or (ATP5MF and ATP5ME and ATP5PD and NSF and ATP5PB and ATP5MC1 and ATP5MG and ATP5PF) or (ATP5MG and ATP5PD and ATP5MF and ATP5MC2 and NSF and ATP5PB and ATP5ME and ATP5PF) or (ATP5MG and ATP5PD and ATP5PF and NSF and ATP5MF and ATP5PB and ATP5ME and ATP5MC3) or (ATP5MF and ATP5PB and ATP5PF and NSF and ATP5PD and ATP5ME and ATP5MG and ATP5MC3) or (ATP5MF and ATP5MG and ATP5PB and NSF and ATP5PF and ATP5ME and ATP5PD and ATP5MC3) or (ATP5MG and ATP5MC1 and ATP5PB and NSF and ATP5PF and ATP5PD and ATP5ME and ATP5MF) or (ATP5MF and ATP5ME and ATP5PB and NSF and ATP5MC1 and ATP5PD and ATP5MG and ATP5PF) or (ATP5PF and ATP5MG and ATP5ME and NSF and ATP5PD and ATP5PB and ATP5MC2 and ATP5MF) or (ATP5MC3 and ATP5MG and ATP5PD and NSF and ATP5PB and ATP5ME and ATP5PF and ATP5MF) or (ATP5MF and ATP5MG and ATP5ME and NSF and ATP5MC1 and ATP5PB and ATP5PD and ATP5PF) or (ATP5MG and ATP5PF and ATP5MF and ATP5MC2 and NSF and ATP5PB and ATP5ME and ATP5PD) or (ATP5PF and ATP5MC3 and ATP5PD and NSF and ATP5PB and ATP5ME and ATP5MG and ATP5MF) or (ATP5PF and ATP5MG and ATP5ME and NSF and ATP5PB and ATP5MC3 and ATP5PD and ATP5MF) or (ATP5MF and ATP5MG and ATP5MC1 and NSF and ATP5PB and ATP5ME and ATP5PD and ATP5PF) or (ATP5MC2 and ATP5MG and ATP5ME and NSF and ATP5MF and ATP5PB and ATP5PD and ATP5PF) or (ATP5PF and ATP5PB and ATP5PD and ATP5MC2 and NSF and ATP5ME and ATP5MG and ATP5MF) or (ATP5MF and ATP5MG and ATP5ME and NSF and ATP5MC1 and ATP5PB and ATP5PD and ATP5PF) or (ATP5PF and ATP5PD and ATP5ME and NSF and ATP5PB and ATP5MG and ATP5MC2 and ATP5MF) or (ATP5MF and ATP5PB and ATP5PD and NSF and ATP5MC1 and ATP5ME and ATP5MG and ATP5PF) or (ATP5PF and ATP5MG and ATP5ME and NSF and ATP5PD and ATP5PB and ATP5MC2 and ATP5MF) or (ATP5MF and ATP5MG and ATP5ME and ATP5MC3 and NSF and ATP5PB and ATP5PD and ATP5PF) or (ATP5MF and ATP5ME and ATP5PB and NSF and ATP5MC1 and ATP5PD and ATP5MG and ATP5PF) or (ATP5MC2 and ATP5MG and ATP5ME and NSF and ATP5MF and ATP5PB and ATP5PD and ATP5PF) or (ATP5MC3 and ATP5MG and ATP5ME and NSF and ATP5PF and ATP5PB and ATP5PD and ATP5MF) or (ATP5PF and ATP5MG and ATP5ME and ATP5MC3 and NSF and ATP5PB and ATP5PD and ATP5MF) or (ATP5PD and ATP5ME and ATP5PB and NSF and ATP5PF and ATP5MC1 and ATP5MG and ATP5MF) or (ATP5MC2 and ATP5ME and ATP5PB and NSF and ATP5PF and ATP5PD and ATP5MG and ATP5MF) or (ATP5MG and ATP5ME and ATP5PD and NSF and ATP5MF and ATP5MC1 and ATP5PB and ATP5PF) or (ATP5PD and ATP5MC3 and ATP5PB and NSF and ATP5PF and ATP5ME and ATP5MG and ATP5MF) or (ATP5MG and ATP5ME and ATP5MF and ATP5MC3 and NSF and ATP5PF and ATP5PB and ATP5PD) or (ATP5PF and ATP5PD and ATP5ME and NSF and ATP5PB and ATP5MG and ATP5MC2 and ATP5MF) or (ATP5MF and ATP5MG and ATP5PB and NSF and ATP5MC1 and ATP5ME and ATP5PD and ATP5PF) or (ATP5MF and ATP5ME and ATP5PB and ATP5MC3 and NSF and ATP5PD and ATP5MG and ATP5PF) or (ATP5MC3 and ATP5PD and ATP5ME and NSF and ATP5PB and ATP5MG and ATP5PF and ATP5MF) or (ATP5MF and ATP5PB and ATP5PD and NSF and ATP5MC1 and ATP5ME and ATP5MG and ATP5PF) or (ATP5MC3 and ATP5PF and ATP5PB and NSF and ATP5MF and ATP5PD and ATP5ME and ATP5MG) or (ATP5PF and ATP5PD and ATP5ME and NSF and ATP5PB and ATP5MG and ATP5MF and ATP5MC3) or (ATP5MF and ATP5ME and ATP5PD and NSF and ATP5PB and ATP5MC1 and ATP5MG and ATP5PF) or (ATP5MG and ATP5ME and ATP5MF and ATP5MC2 and NSF and ATP5PF and ATP5PB and ATP5PD) or (ATP5MF and ATP5MG and ATP5ME and NSF and ATP5PD and ATP5PB and ATP5MC2 and ATP5PF) or (ATP5PD and ATP5ME and ATP5PB and NSF and ATP5PF and ATP5MC1 and ATP5MG and ATP5MF) or (ATP5MG and ATP5ME and ATP5MF and ATP5MC2 and NSF and ATP5PD and ATP5PB and ATP5PF) or (ATP5MF and ATP5ME and ATP5PD and NSF and ATP5PB and ATP5MC1 and ATP5MG and ATP5PF) or (ATP5MF and ATP5MG and ATP5ME and NSF and ATP5PB and ATP5MC3 and ATP5PD and ATP5PF) or (ATP5MC3 and ATP5MG and ATP5PD and NSF and ATP5PB and ATP5ME and ATP5MF and ATP5PF) or (ATP5MG and ATP5ME and ATP5PD and NSF and ATP5MF and ATP5MC1 and ATP5PB and ATP5PF) or (ATP5MF and ATP5MG and ATP5PB and ATP5MC2 and NSF and ATP5ME and ATP5PD and ATP5PF) or (ATP5PD and ATP5PB and ATP5PF and ATP5MC3 and NSF and ATP5ME and ATP5MG and ATP5MF) or (ATP5PD and ATP5PB and ATP5MF and ATP5MC3 and NSF and ATP5ME and ATP5MG and ATP5PF) or (ATP5MC3 and ATP5ME and ATP5PB and NSF and ATP5PF and ATP5PD and ATP5MG and ATP5MF) or (ATP5MG and ATP5MC3 and ATP5PD and NSF and ATP5MF and ATP5ME and ATP5PB and ATP5PF) or (ATP5MF and ATP5PB and ATP5PD and ATP5MC2 and NSF and ATP5ME and ATP5MG and ATP5PF) or (ATP5MF and ATP5ME and ATP5PB and ATP5MC3 and NSF and ATP5PD and ATP5MG and ATP5PF) or (ATP5ME and ATP5PD and ATP5MF and ATP5MC3 and NSF and ATP5PB and ATP5PF and ATP5MG) or (ATP5MC3 and ATP5MG and ATP5ME and NSF and ATP5PF and ATP5PB and ATP5PD and ATP5MF) or (ATP5PD and ATP5ME and ATP5PB and ATP5MC2 and NSF and ATP5PF and ATP5MG and ATP5MF) or (ATP5MF and ATP5PB and ATP5ME and NSF and ATP5PD and ATP5MC3 and ATP5MG and ATP5PF) or (ATP5PF and ATP5PB and ATP5PD and ATP5MC2 and NSF and ATP5ME and ATP5MG and ATP5MF) or (ATP5MF and ATP5MG and ATP5ME and NSF and ATP5MC1 and ATP5PB and ATP5PD and ATP5PF) or (ATP5PF and ATP5MG and ATP5ME and NSF and ATP5MC1 and ATP5PB and ATP5PD and ATP5MF) or (ATP5MG and ATP5ME and ATP5PF and NSF and ATP5MF and ATP5PD and ATP5PB and ATP5MC2) or (ATP5ME and ATP5PD and ATP5MF and ATP5MC2 and NSF and ATP5PB and ATP5PF and ATP5MG) or (ATP5MG and ATP5PF and ATP5PB and NSF and ATP5MF and ATP5PD and ATP5ME and ATP5MC3) or (ATP5MF and ATP5PD and ATP5PB and NSF and ATP5ME and ATP5MG and ATP5MC2 and ATP5PF) or (ATP5PD and ATP5PB and ATP5MC1 and NSF and ATP5PF and ATP5ME and ATP5MG and ATP5MF) or (ATP5PB and ATP5PF and ATP5MF and ATP5MC3 and NSF and ATP5PD and ATP5ME and ATP5MG) or (ATP5PF and ATP5MG and ATP5ME and NSF and ATP5MC1 and ATP5PB and ATP5PD and ATP5MF) or (ATP5PF and ATP5ME and ATP5PB and NSF and ATP5MC1 and ATP5PD and ATP5MG and ATP5MF) or (ATP5MG and ATP5ME and ATP5PB and NSF and ATP5MF and ATP5PD and ATP5MC3 and ATP5PF) or (ATP5MG and ATP5PF and ATP5PB and ATP5MC2 and NSF and ATP5PD and ATP5ME and ATP5MF) or (ATP5PD and ATP5ME and ATP5PB and NSF and ATP5MF and ATP5MC1 and ATP5MG and ATP5PF) or (ATP5PD and ATP5ME and ATP5MF and ATP5MC3 and NSF and ATP5PB and ATP5MG and ATP5PF) or (ATP5MF and ATP5PD and ATP5ME and NSF and ATP5PB and ATP5MG and ATP5MC2 and ATP5PF) or (ATP5MG and ATP5ME and ATP5MF and ATP5MC3 and NSF and ATP5PF and ATP5PB and ATP5PD) or (ATP5MG and ATP5PD and ATP5MF and ATP5MC2 and NSF and ATP5PB and ATP5ME and ATP5PF) or (ATP5MC2 and ATP5PB and ATP5PD and NSF and ATP5MF and ATP5ME and ATP5MG and ATP5PF) or (ATP5MF and ATP5PD and ATP5ME and NSF and ATP5PB and ATP5MG and ATP5MC2 and ATP5PF) or (ATP5PD and ATP5ME and ATP5PB and NSF and ATP5MF and ATP5PF and ATP5MG and ATP5MC3) or (ATP5PD and ATP5PB and ATP5PF and ATP5MC2 and NSF and ATP5ME and ATP5MG and ATP5MF) or (ATP5MG and ATP5MC1 and ATP5PB and NSF and ATP5PF and ATP5PD and ATP5ME and ATP5MF) or (ATP5MF and ATP5MC3 and ATP5PD and NSF and ATP5PB and ATP5ME and ATP5MG and ATP5PF) or (ATP5PF and ATP5MG and ATP5PB and NSF and ATP5MF and ATP5ME and ATP5PD and ATP5MC3) or (ATP5MC3 and ATP5PD and ATP5PB and NSF and ATP5ME and ATP5MG and ATP5PF and ATP5MF) or (ATP5MF and ATP5MG and ATP5PB and ATP5MC3 and NSF and ATP5ME and ATP5PD and ATP5PF) or (ATP5MG and ATP5ME and ATP5PB and NSF and ATP5MF and ATP5PF and ATP5MC3 and ATP5PD) or (ATP5MC3 and ATP5MG and ATP5PD and NSF and ATP5PB and ATP5ME and ATP5PF and ATP5MF) or (ATP5MG and ATP5PF and ATP5PB and ATP5MC2 and NSF and ATP5PD and ATP5ME and ATP5MF) or (ATP5MG and ATP5PB and ATP5MF and ATP5MC2 and NSF and ATP5PF and ATP5ME and ATP5PD) or (ATP5PD and ATP5ME and ATP5PF and NSF and ATP5MF and ATP5PB and ATP5MG and ATP5MC2) or (ATP5PF and ATP5MG and ATP5ME and ATP5MC2 and NSF and ATP5PB and ATP5PD and ATP5MF) or (ATP5MC2 and ATP5MG and ATP5ME and NSF and ATP5PF and ATP5PB and ATP5PD and ATP5MF) or (ATP5MG and ATP5MC1 and ATP5PB and NSF and ATP5MF and ATP5PD and ATP5ME and ATP5PF) or (ATP5MG and ATP5ME and ATP5PF and NSF and ATP5PB and ATP5PD and ATP5MC3 and ATP5MF) or (ATP5MG and ATP5PD and ATP5MF and ATP5MC3 and NSF and ATP5PB and ATP5ME and ATP5PF) or (ATP5MG and ATP5ME and ATP5PB and NSF and ATP5MF and ATP5PD and ATP5MC3 and ATP5PF) or (ATP5MC3 and ATP5PF and ATP5PB and NSF and ATP5MF and ATP5PD and ATP5ME and ATP5MG) or (ATP5MG and ATP5ME and ATP5MF and NSF and ATP5MC1 and ATP5PD and ATP5PB and ATP5PF) or (ATP5PD and ATP5ME and ATP5MF and ATP5MC3 and NSF and ATP5PB and ATP5MG and ATP5PF) or (ATP5MG and ATP5ME and ATP5PD and NSF and ATP5MF and ATP5PF and ATP5PB and ATP5MC2) or (ATP5MC3 and ATP5ME and ATP5PD and NSF and ATP5PB and ATP5PF and ATP5MG and ATP5MF) or (ATP5PF and ATP5PB and ATP5PD and NSF and ATP5MC1 and ATP5ME and ATP5MG and ATP5MF) or (ATP5PB and ATP5PD and ATP5MF and ATP5MC2 and NSF and ATP5PF and ATP5ME and ATP5MG) or (ATP5MF and ATP5ME and ATP5PB and ATP5MC2 and NSF and ATP5PD and ATP5MG and ATP5PF) or (ATP5MG and ATP5PF and ATP5PB and NSF and ATP5MF and ATP5PD and ATP5ME and ATP5MC3) or (ATP5PF and ATP5MG and ATP5ME and ATP5MC2 and NSF and ATP5PB and ATP5PD and ATP5MF) or (ATP5PD and ATP5ME and ATP5MF and ATP5MC3 and NSF and ATP5PB and ATP5MG and ATP5PF) or (ATP5MF and ATP5PB and ATP5PD and NSF and ATP5MC1 and ATP5ME and ATP5MG and ATP5PF) or (ATP5ME and ATP5PD and ATP5MF and ATP5MC2 and NSF and ATP5PB and ATP5PF and ATP5MG) or (ATP5PF and ATP5MG and ATP5MC1 and NSF and ATP5PB and ATP5ME and ATP5PD and ATP5MF) or (ATP5MG and ATP5PF and ATP5MF and NSF and ATP5MC1 and ATP5PB and ATP5ME and ATP5PD) or (ATP5MG and ATP5ME and ATP5PF and ATP5MC3 and NSF and ATP5PD and ATP5PB and ATP5MF) or (ATP5PF and ATP5MG and ATP5PB and ATP5MC2 and NSF and ATP5ME and ATP5PD and ATP5MF) or (ATP5PF and ATP5PD and ATP5PB and NSF and ATP5ME and ATP5MG and ATP5MC2 and ATP5MF) or (ATP5ME and ATP5PF and ATP5PB and NSF and ATP5MF and ATP5PD and ATP5MC1 and ATP5MG) or (ATP5MF and ATP5MG and ATP5ME and ATP5MC2 and NSF and ATP5PB and ATP5PD and ATP5PF) or (ATP5MG and ATP5ME and ATP5PD and NSF and ATP5PB and ATP5PF and ATP5MC3 and ATP5MF) or (ATP5MF and ATP5ME and ATP5PB and ATP5MC3 and NSF and ATP5PD and ATP5MG and ATP5PF) or (ATP5MG and ATP5ME and ATP5MF and ATP5MC2 and NSF and ATP5PF and ATP5PB and ATP5PD) or (ATP5PD and ATP5PB and ATP5PF and ATP5MC3 and NSF and ATP5ME and ATP5MG and ATP5MF) or (ATP5PD and ATP5PB and ATP5MC1 and NSF and ATP5MF and ATP5ME and ATP5MG and ATP5PF) or (ATP5PD and ATP5MC3 and ATP5PB and NSF and ATP5MF and ATP5ME and ATP5MG and ATP5PF) or (ATP5ME and ATP5PF and ATP5PB and NSF and ATP5MF and ATP5PD and ATP5MC1 and ATP5MG) or (ATP5MF and ATP5MG and ATP5ME and ATP5MC3 and NSF and ATP5PB and ATP5PD and ATP5PF) or (ATP5MC2 and ATP5MG and ATP5ME and NSF and ATP5PF and ATP5PB and ATP5PD and ATP5MF) or (ATP5MG and ATP5PD and ATP5MF and NSF and ATP5MC1 and ATP5PB and ATP5ME and ATP5PF) or (ATP5PD and ATP5ME and ATP5PB and ATP5MC3 and NSF and ATP5PF and ATP5MG and ATP5MF) or (ATP5MG and ATP5PF and ATP5PB and NSF and ATP5MC1 and ATP5PD and ATP5ME and ATP5MF) or (ATP5MC2 and ATP5MG and ATP5PB and NSF and ATP5MF and ATP5ME and ATP5PD and ATP5PF) or (ATP5MF and ATP5MG and ATP5PB and NSF and ATP5MC1 and ATP5ME and ATP5PD and ATP5PF) or (ATP5MG and ATP5MC1 and ATP5PD and NSF and ATP5PB and ATP5PF and ATP5ME and ATP5MF) or (ATP5PD and ATP5ME and ATP5MF and ATP5MC2 and NSF and ATP5PB and ATP5MG and ATP5PF) or (ATP5PF and ATP5MG and ATP5ME and NSF and ATP5PD and ATP5PB and ATP5MF and ATP5MC3) or (ATP5MF and ATP5PB and ATP5PD and ATP5MC2 and NSF and ATP5ME and ATP5MG and ATP5PF) or (ATP5PD and ATP5ME and ATP5PF and NSF and ATP5PB and ATP5MC1 and ATP5MG and ATP5MF) or (ATP5MG and ATP5ME and ATP5MF and NSF and ATP5MC1 and ATP5PD and ATP5PB and ATP5PF) or (ATP5MC2 and ATP5MG and ATP5PB and NSF and ATP5MF and ATP5ME and ATP5PD and ATP5PF) or (ATP5MC3 and ATP5MG and ATP5PB and NSF and ATP5MF and ATP5ME and ATP5PD and ATP5PF) or (ATP5MG and ATP5ME and ATP5PD and NSF and ATP5PF and ATP5MC1 and ATP5PB and ATP5MF) or (ATP5MF and ATP5ME and ATP5PD and NSF and ATP5PB and ATP5MC1 and ATP5MG and ATP5PF) or (ATP5MF and ATP5ME and ATP5PB and ATP5MC2 and NSF and ATP5PD and ATP5MG and ATP5PF) or (ATP5PF and ATP5MG and ATP5PD and NSF and ATP5PB and ATP5ME and ATP5MC2 and ATP5MF) or (ATP5MF and ATP5PB and ATP5MC1 and NSF and ATP5PD and ATP5ME and ATP5MG and ATP5PF) or (ATP5MG and ATP5PD and ATP5PB and ATP5MC2 and NSF and ATP5PF and ATP5ME and ATP5MF) or (ATP5PD and ATP5ME and ATP5MF and NSF and ATP5MC1 and ATP5PB and ATP5MG and ATP5PF) or (ATP5MF and ATP5ME and ATP5PB and NSF and ATP5MC1 and ATP5PD and ATP5MG and ATP5PF) or (ATP5MG and ATP5PD and ATP5MF and ATP5MC3 and NSF and ATP5PB and ATP5ME and ATP5PF) or (ATP5MG and ATP5PD and ATP5PB and ATP5MC2 and NSF and ATP5PF and ATP5ME and ATP5MF) or (ATP5MG and ATP5PD and ATP5PF and ATP5MC3 and NSF and ATP5PB and ATP5ME and ATP5MF) or (ATP5PD and ATP5ME and ATP5PB and ATP5MC2 and NSF and ATP5PF and ATP5MG and ATP5MF) or (ATP5MF and ATP5PD and ATP5PB and NSF and ATP5ME and ATP5MG and ATP5MC2 and ATP5PF) or (ATP5MC3 and ATP5PD and ATP5PB and NSF and ATP5ME and ATP5MG and ATP5MF and ATP5PF) or (ATP5PD and ATP5ME and ATP5PF and NSF and ATP5PB and ATP5MC1 and ATP5MG and ATP5MF) or (ATP5MF and ATP5MG and ATP5MC1 and NSF and ATP5PB and ATP5ME and ATP5PD and ATP5PF) or (ATP5MF and ATP5MG and ATP5PB and ATP5MC3 and NSF and ATP5ME and ATP5PD and ATP5PF) or (ATP5PF and ATP5MG and ATP5PB and NSF and ATP5MF and ATP5ME and ATP5PD and ATP5MC3) or (ATP5PF and ATP5PD and ATP5ME and NSF and ATP5PB and ATP5MG and ATP5MF and ATP5MC3) or (ATP5MC3 and ATP5PD and ATP5ME and NSF and ATP5PB and ATP5MG and ATP5MF and ATP5PF) or (ATP5MF and ATP5PD and ATP5ME and NSF and ATP5PB and ATP5MG and ATP5MC2 and ATP5PF) or (ATP5PD and ATP5PB and ATP5MF and NSF and ATP5MC1 and ATP5ME and ATP5MG and ATP5PF) or (ATP5MG and ATP5ME and ATP5PD and NSF and ATP5PB and ATP5PF and ATP5MC3 and ATP5MF) or (ATP5PD and ATP5PB and ATP5PF and NSF and ATP5MF and ATP5ME and ATP5MG and ATP5MC2) or (ATP5MG and ATP5MC1 and ATP5PD and NSF and ATP5PB and ATP5PF and ATP5ME and ATP5MF) or (ATP5MG and ATP5PF and ATP5PB and NSF and ATP5MF and ATP5PD and ATP5ME and ATP5MC2) or (ATP5PD and ATP5MC3 and ATP5PB and NSF and ATP5MF and ATP5ME and ATP5MG and ATP5PF) or (ATP5MC3 and ATP5PD and ATP5ME and NSF and ATP5PB and ATP5MG and ATP5PF and ATP5MF) or (ATP5PD and ATP5PB and ATP5PF and ATP5MC3 and NSF and ATP5ME and ATP5MG and ATP5MF) or (ATP5PD and ATP5PB and ATP5MF and ATP5MC3 and NSF and ATP5ME and ATP5MG and ATP5PF) or (ATP5MG and ATP5PD and ATP5PB and NSF and ATP5MC1 and ATP5PF and ATP5ME and ATP5MF) or (ATP5MC2 and ATP5MG and ATP5PF and NSF and ATP5PB and ATP5ME and ATP5PD and ATP5MF) or (ATP5MG and ATP5ME and ATP5MF and NSF and ATP5MC1 and ATP5PD and ATP5PB and ATP5PF) or (ATP5MG and ATP5MC1 and ATP5PB and NSF and ATP5MF and ATP5PF and ATP5ME and ATP5PD) or (ATP5MC2 and ATP5ME and ATP5PB and NSF and ATP5MF and ATP5PD and ATP5MG and ATP5PF) or (ATP5MC3 and ATP5PD and ATP5ME and NSF and ATP5PB and ATP5MG and ATP5PF and ATP5MF) or (ATP5PF and ATP5ME and ATP5PD and NSF and ATP5PB and ATP5MC1 and ATP5MG and ATP5MF) or (ATP5MG and ATP5PD and ATP5PF and ATP5MC2 and NSF and ATP5PB and ATP5ME and ATP5MF) or (ATP5MF and ATP5PB and ATP5PD and ATP5MC3 and NSF and ATP5ME and ATP5MG and ATP5PF) or (ATP5PD and ATP5MC3 and ATP5PF and NSF and ATP5PB and ATP5ME and ATP5MG and ATP5MF) or (ATP5MF and ATP5MG and ATP5ME and NSF and ATP5PD and ATP5PB and ATP5MC3 and ATP5PF) or (ATP5MC3 and ATP5MG and ATP5PD and NSF and ATP5PB and ATP5ME and ATP5PF and ATP5MF) or (ATP5MC3 and ATP5MG and ATP5ME and NSF and ATP5MF and ATP5PB and ATP5PD and ATP5PF) or (ATP5PD and ATP5ME and ATP5PB and ATP5MC2 and NSF and ATP5PF and ATP5MG and ATP5MF) or (ATP5MF and ATP5PD and ATP5ME and NSF and ATP5PB and ATP5MG and ATP5MC2 and ATP5PF) or (ATP5MF and ATP5ME and ATP5PD and NSF and ATP5PB and ATP5MC1 and ATP5MG and ATP5PF) or (ATP5PF and ATP5ME and ATP5PB and ATP5MC3 and NSF and ATP5PD and ATP5MG and ATP5MF) or (ATP5PD and ATP5ME and ATP5MF and NSF and ATP5MC1 and ATP5PB and ATP5MG and ATP5PF) or (ATP5PF and ATP5ME and ATP5PB and ATP5MC2 and NSF and ATP5PD and ATP5MG and ATP5MF) or (ATP5MG and ATP5ME and ATP5PB and NSF and ATP5MF and ATP5PD and ATP5MC3 and ATP5PF) or (ATP5ME and ATP5PB and ATP5MF and ATP5MC2 and NSF and ATP5PF and ATP5PD and ATP5MG) or (ATP5MC2 and ATP5ME and ATP5PF and NSF and ATP5PB and ATP5PD and ATP5MG and ATP5MF) or (ATP5MG and ATP5PF and ATP5MF and ATP5MC3 and NSF and ATP5PB and ATP5ME and ATP5PD) or (ATP5MF and ATP5MG and ATP5PB and NSF and ATP5MC1 and ATP5ME and ATP5PD and ATP5PF) or (ATP5ME and ATP5PB and ATP5MF and ATP5MC3 and NSF and ATP5PF and ATP5PD and ATP5MG) or (ATP5MF and ATP5MG and ATP5PB and NSF and ATP5MC1 and ATP5ME and ATP5PD and ATP5PF) or (ATP5MF and ATP5PB and ATP5MC1 and NSF and ATP5PD and ATP5ME and ATP5MG and ATP5PF) or (ATP5MG and ATP5PF and ATP5PB and ATP5MC3 and NSF and ATP5PD and ATP5ME and ATP5MF) or (ATP5MF and ATP5PB and ATP5MC1 and NSF and ATP5PD and ATP5ME and ATP5MG and ATP5PF) or (ATP5MG and ATP5MC3 and ATP5PF and NSF and ATP5MF and ATP5ME and ATP5PB and ATP5PD) or (ATP5PD and ATP5MC3 and ATP5PF and NSF and ATP5PB and ATP5ME and ATP5MG and ATP5MF) or (ATP5MC2 and ATP5MG and ATP5PB and NSF and ATP5MF and ATP5ME and ATP5PD and ATP5PF) or (ATP5MF and ATP5MG and ATP5ME and NSF and ATP5MC1 and ATP5PB and ATP5PD and ATP5PF) or (ATP5MF and ATP5MG and ATP5PD and NSF and ATP5PB and ATP5ME and ATP5MC2 and ATP5PF) or (ATP5MF and ATP5ME and ATP5PB and ATP5MC2 and NSF and ATP5PD and ATP5MG and ATP5PF) or (ATP5MF and ATP5MG and ATP5ME and NSF and ATP5PF and ATP5PB and ATP5PD and ATP5MC3) or (ATP5MC3 and ATP5ME and ATP5PB and NSF and ATP5MF and ATP5PD and ATP5MG and ATP5PF) or (ATP5MF and ATP5MG and ATP5PB and ATP5MC3 and NSF and ATP5ME and ATP5PD and ATP5PF) or (ATP5MC3 and ATP5ME and ATP5PF and NSF and ATP5PB and ATP5PD and ATP5MG and ATP5MF) or (ATP5PD and ATP5MC3 and ATP5PF and NSF and ATP5PB and ATP5ME and ATP5MG and ATP5MF) or (ATP5MF and ATP5MG and ATP5PD and NSF and ATP5PB and ATP5ME and ATP5MC3 and ATP5PF) or (ATP5MF and ATP5MG and ATP5MC1 and NSF and ATP5PB and ATP5ME and ATP5PD and ATP5PF) or (ATP5MF and ATP5MG and ATP5PB and ATP5MC3 and NSF and ATP5ME and ATP5PD and ATP5PF) or (ATP5MF and ATP5MG and ATP5MC1 and NSF and ATP5PB and ATP5ME and ATP5PD and ATP5PF) or (ATP5PF and ATP5PD and ATP5PB and NSF and ATP5ME and ATP5MG and ATP5MF and ATP5MC3) or (ATP5MG and ATP5ME and ATP5PB and NSF and ATP5PF and ATP5PD and ATP5MC3 and ATP5MF) or (ATP5ME and ATP5PF and ATP5MF and ATP5MC2 and NSF and ATP5PB and ATP5PD and ATP5MG) or (ATP5PD and ATP5PB and ATP5ME and NSF and ATP5PF and ATP5MC3 and ATP5MG and ATP5MF) or (ATP5MF and ATP5MG and ATP5PB and ATP5MC2 and NSF and ATP5ME and ATP5PD and ATP5PF) or (ATP5PF and ATP5MG and ATP5PB and NSF and ATP5MF and ATP5ME and ATP5PD and ATP5MC3) or (ATP5PD and ATP5PB and ATP5PF and ATP5MC2 and NSF and ATP5ME and ATP5MG and ATP5MF) or (ATP5MF and ATP5PB and ATP5PD and NSF and ATP5PF and ATP5ME and ATP5MG and ATP5MC3) or (ATP5MF and ATP5MG and ATP5PD and NSF and ATP5PB and ATP5ME and ATP5MC2 and ATP5PF) or (ATP5MC2 and ATP5MG and ATP5PB and NSF and ATP5PF and ATP5ME and ATP5PD and ATP5MF) or (ATP5MG and ATP5ME and ATP5PF and ATP5MC3 and NSF and ATP5PD and ATP5PB and ATP5MF) or (ATP5PF and ATP5MG and ATP5PD and NSF and ATP5PB and ATP5ME and ATP5MF and ATP5MC3) or (ATP5MG and ATP5PD and ATP5MF and ATP5MC3 and NSF and ATP5PB and ATP5ME and ATP5PF) or (ATP5MG and ATP5MC1 and ATP5PB and NSF and ATP5MF and ATP5PF and ATP5ME and ATP5PD) or (ATP5MF and ATP5PB and ATP5PD and ATP5MC3 and NSF and ATP5ME and ATP5MG and ATP5PF) or (ATP5MF and ATP5MG and ATP5PB and ATP5MC3 and NSF and ATP5ME and ATP5PD and ATP5PF) or (ATP5MF and ATP5PD and ATP5ME and NSF and ATP5PB and ATP5MG and ATP5MC2 and ATP5PF) or (ATP5PD and ATP5ME and ATP5MF and ATP5MC2 and NSF and ATP5PB and ATP5MG and ATP5PF) or (ATP5PF and ATP5ME and ATP5PB and ATP5MC3 and NSF and ATP5PD and ATP5MG and ATP5MF) or (ATP5MG and ATP5MC1 and ATP5PF and NSF and ATP5MF and ATP5PB and ATP5ME and ATP5PD) or (ATP5ME and ATP5PD and ATP5MF and NSF and ATP5MC1 and ATP5PB and ATP5PF and ATP5MG) or (ATP5MC2 and ATP5MG and ATP5PB and NSF and ATP5MF and ATP5ME and ATP5PD and ATP5PF) or (ATP5MG and ATP5PD and ATP5PF and NSF and ATP5MC1 and ATP5PB and ATP5ME and ATP5MF) or (ATP5PD and ATP5ME and ATP5PB and ATP5MC2 and NSF and ATP5PF and ATP5MG and ATP5MF) or (ATP5MG and ATP5PB and ATP5MF and NSF and ATP5MC1 and ATP5PF and ATP5ME and ATP5PD) or (ATP5MF and ATP5ME and ATP5PB and ATP5MC3 and NSF and ATP5PD and ATP5MG and ATP5PF) or (ATP5PF and ATP5MG and ATP5PB and NSF and ATP5MC1 and ATP5ME and ATP5PD and ATP5MF) or (ATP5MF and ATP5MC3 and ATP5PD and NSF and ATP5PB and ATP5ME and ATP5MG and ATP5PF) or (ATP5MC3 and ATP5MG and ATP5PB and NSF and ATP5PF and ATP5ME and ATP5PD and ATP5MF) or (ATP5MG and ATP5PB and ATP5MF and ATP5MC3 and NSF and ATP5PF and ATP5ME and ATP5PD) or (ATP5MG and ATP5PD and ATP5MF and ATP5MC2 and NSF and ATP5PB and ATP5ME and ATP5PF) or (ATP5MF and ATP5MG and ATP5ME and NSF and ATP5MC1 and ATP5PB and ATP5PD and ATP5PF) or (ATP5PF and ATP5ME and ATP5PB and NSF and ATP5MC1 and ATP5PD and ATP5MG and ATP5MF) or (ATP5MG and ATP5ME and ATP5PB and NSF and ATP5MF and ATP5PD and ATP5MC3 and ATP5PF) or (ATP5MG and ATP5ME and ATP5PD and NSF and ATP5MC1 and ATP5PF and ATP5PB and ATP5MF) or (ATP5MF and ATP5PB and ATP5MC1 and NSF and ATP5PD and ATP5ME and ATP5MG and ATP5PF) or (ATP5MC3 and ATP5MG and ATP5PF and NSF and ATP5PB and ATP5ME and ATP5PD and ATP5MF) or (ATP5PD and ATP5PB and ATP5MF and ATP5MC2 and NSF and ATP5ME and ATP5MG and ATP5PF) or (ATP5MC3 and ATP5PB and ATP5PF and NSF and ATP5PD and ATP5ME and ATP5MG and ATP5MF) or (ATP5MC3 and ATP5PB and ATP5PD and NSF and ATP5MF and ATP5ME and ATP5MG and ATP5PF) or (ATP5PD and ATP5PB and ATP5MF and NSF and ATP5MC1 and ATP5ME and ATP5MG and ATP5PF) or (ATP5PF and ATP5MG and ATP5ME and NSF and ATP5PD and ATP5PB and ATP5MF and ATP5MC3) or (ATP5MG and ATP5PD and ATP5MF and NSF and ATP5MC1 and ATP5PB and ATP5ME and ATP5PF) or (ATP5PD and ATP5PB and ATP5PF and ATP5MC2 and NSF and ATP5ME and ATP5MG and ATP5MF) or (ATP5MF and ATP5MG and ATP5PF and NSF and ATP5PB and ATP5ME and ATP5PD and ATP5MC3) or (ATP5PD and ATP5ME and ATP5PF and NSF and ATP5MF and ATP5PB and ATP5MG and ATP5MC3) or (ATP5MF and ATP5ME and ATP5PD and NSF and ATP5PB and ATP5MC1 and ATP5MG and ATP5PF) or (ATP5MF and ATP5MG and ATP5PD and NSF and ATP5PB and ATP5ME and ATP5MC2 and ATP5PF) or (ATP5MF and ATP5MG and ATP5ME and NSF and ATP5MC1 and ATP5PB and ATP5PD and ATP5PF) or (ATP5MF and ATP5ME and ATP5PB and ATP5MC3 and NSF and ATP5PD and ATP5MG and ATP5PF) or (ATP5MC3 and ATP5PD and ATP5PB and NSF and ATP5ME and ATP5MG and ATP5PF and ATP5MF) or (ATP5MG and ATP5PD and ATP5MF and ATP5MC3 and NSF and ATP5PB and ATP5ME and ATP5PF) or (ATP5PF and ATP5MG and ATP5PB and ATP5MC3 and NSF and ATP5ME and ATP5PD and ATP5MF) or (ATP5PB and ATP5MC1 and ATP5PD and NSF and ATP5MF and ATP5PF and ATP5ME and ATP5MG) or (ATP5PF and ATP5PD and ATP5ME and NSF and ATP5PB and ATP5MG and ATP5MF and ATP5MC3) or (ATP5PF and ATP5MG and ATP5ME and NSF and ATP5MF and ATP5PB and ATP5PD and ATP5MC3) or (ATP5MG and ATP5MC1 and ATP5PB and NSF and ATP5MF and ATP5PD and ATP5ME and ATP5PF) or (ATP5MC3 and ATP5MG and ATP5ME and NSF and ATP5PD and ATP5PB and ATP5PF and ATP5MF) or (ATP5MF and ATP5MG and ATP5PB and ATP5MC2 and NSF and ATP5ME and ATP5PD and ATP5PF) or (ATP5MC2 and ATP5ME and ATP5PB and NSF and ATP5PF and ATP5PD